Citric Acid Cycle in Veillonella sp.
Subsystem of Veillonella sp. 3_1_44 (cgj-tang/MAMBO_MCMC_run), a genome-scale metabolic model of Veillonella sp.. It holds 7 reactions and 13 genes.
The model file names no subsystems; reactions are grouped by the subsystem or pathway that their identifiers have in BiGG, VMH, KEGG or MetaCyc, so a group may be only a fragment of its pathway.

1. Citrate lyase, EC 4.1.3.6
   Citrate -> acetate + Oxaloacetate  (cytosol)
   Genes: 0000000.0.peg.1238 [g129] and 0000000.0.peg.1239 [g130] and 0000000.0.peg.1240 [g131]

2. malate dehydrogenase, EC 1.1.1.37
   (S)-malate(2-) + NAD+ <-> H+ + NADH + Oxaloacetate  (cytosol)
   Genes: 457416.3.peg.1056 [g328]

3. phosphoenolpyruvate carboxykinase, EC 4.1.1.49
   ATP + Oxaloacetate <-> ADP + CO2 + Phosphoenolpyruvate  (cytosol)
   Genes: 457416.3.peg.1424 [g421]

4. succinate dehydrogenase, EC 1.3.5.2
   FAD + Succinate <-> FADH2 + Fumarate  (cytosol)
   Genes: 0000000.0.peg.949 [g469] and 0000000.0.peg.950 [g470]

5. fumarase, EC 4.2.1.2
   Fumarate + H2O <-> (S)-malate(2-)  (cytosol)
   Genes: 457416.3.peg.1119 [g220] or 457416.3.peg.1120 [g221] or 457416.3.peg.994 [g222]

6. succinate dehydrogenase (irreversible) (menaquinone8)
   Menaquinone 8 + Succinate -> Fumarate + Menaquinol 8  (cytosol)
   Genes: 457416.3.peg.949 [g471] and 457416.3.peg.950 [g472] and 457416.3.peg.951 [g473]

7. succinyl-CoA synthetase (ADP-forming), EC 6.2.1.5
   ATP + CoA + Succinate <-> ADP + phosphate + Succinyl-CoA  (cytosol)